One subsystem of AGORA2 Klebsiella pneumoniae subsp pneumoniae ST512 K30BO, a genome-scale metabolic model of Klebsiella pneumoniae subsp pneumoniae ST512 K30BO, version 2.01: 10 reactions and 18 genes.
Reactions are grouped by the subsystem they have in other AGORA2 strains.

1. D-Glutamate hydro-lyase (cyclizing)
   D-Glutamate <-> 5-Oxo-D-proline + H2O  (cytoplasm)
   Genes: BN18_RS05735

2. glutamate racemase, EC 5.1.1.3
   D-Glutamate <-> L-glutamate  (cytoplasm)
   Genes: BN18_RS02815 or WP_002883026.1 or WP_002883394.1 or BN18_RS09035

3. ATP:L-glutamate 1-phosphotransferase
   ATP + L-glutamate + H+ <-> ADP + L-Glutamyl 1-phosphate  (cytoplasm)
   Genes: BN18_RS01095 or WP_002916508.1

4. Glutamine Synthetase, EC 6.3.1.2
   ATP + L-glutamate + Ammonium -> ADP + L-glutamine + H+ + phosphate  (cytoplasm)
   Genes: WP_002882753.1 or BN18_RS03190

5. glutaminase, EC 1.4.1.13, 1.4.7.1, 3.5.1.2, 3.5.1.38, 4.3.3.6, 6.3.4.2, 6.3.5.2, 6.3.5.4, 6.3.5.5
   L-glutamine + H2O -> L-glutamate + Ammonium  (cytoplasm)
   Genes: BN18_RS20255 or WP_002904596.1

6. Glutamate Decarboxylase, EC 4.1.1.15
   L-glutamate + H+ -> 4-Aminobutanoate + CO2  (cytoplasm)
   Genes: WP_002916576.1

7. 4-aminobutyrate transaminase, EC 2.6.1.19
   4-Aminobutanoate + 2-Oxoglutarate -> L-glutamate + Succinic semialdehyde  (cytoplasm)
   Genes: BN18_RS06805 or BN18_RS05040

8. glutamate dehydrogenase (NAD), EC 1.4.1.4
   L-glutamate + H2O + NAD+ -> 2-Oxoglutarate + H+ + NADH + Ammonium  (cytoplasm)
   Genes: BN18_RS03760

9. glutamate dehydrogenase (NADP), EC 1.4.1.4
   L-glutamate + H2O + NADP+ <-> 2-Oxoglutarate + H+ + NADPH + Ammonium  (cytoplasm)
   Genes: BN18_RS03760 or BN18_RS17755

10. L-Glutamate:NADP+ oxidoreductase (transaminating), EC 1.4.1.13
   2 L-glutamate + NADP+ <-> 2-Oxoglutarate + L-glutamine + H+ + NADPH  (cytoplasm)
   Genes: BN18_RS15915 and BN18_RS15910

Genes: BN18_RS06805, BN18_RS05040, BN18_RS01095, WP_002916508.1, WP_002882753.1, BN18_RS03190, WP_002916576.1, BN18_RS03760, BN18_RS17755, BN18_RS05735, BN18_RS20255, WP_002904596.1, BN18_RS15915, BN18_RS15910, BN18_RS02815, WP_002883026.1, WP_002883394.1, BN18_RS09035

Subsystem: Glutamate metabolism